lgmodiMM904_NADcorrected_1127_MTHFDi (tlawrence3/Tasmanian-Devil): Sterol Biosynthesis
Organism: Saccharomyces cerevisiae S288C
7 reactions and 5 genes.
The model file names no subsystems; reactions are grouped by the subsystem or pathway that their identifiers have in BiGG, VMH, KEGG or MetaCyc, so a group may be only a fragment of its pathway.

1. Hydroxymethylglutaryl CoA reductase (HMGCOAR), EC 1.1.1.34
   Coenzyme_A + R Mevalonate + 2 NADP+ <-> 2 H + Hydroxymethylglutaryl_CoA + 2 Nicotinamide adenine dinucleotide phosphate reduced  (cytosol)
   Genes: HMG2 [YLR450W] or HMG1 [YML075C]

2. Mevalonate kinase  atp (MEVK1), EC 2.7.1.36
   ATP + R Mevalonate -> R 5 Phosphomevalonate + ADP + H  (cytosol)
   Genes: ERG12 [YMR208W]

3. Phosphomevalonate kinase (PMEVK), EC 2.7.4.2
   R 5 Phosphomevalonate + ATP -> R 5 Diphosphomevalonate + ADP  (cytosol)
   Genes: ERG8 [YMR220W]

4. Diphosphomevalonate decarboxylase (DPMVD), EC 4.1.1.33
   R 5 Diphosphomevalonate + ATP -> ADP + CO2 + Isopentenyl_diphosphate + Phosphate  (cytosol)
   Genes: MVD1 [YNR043W]

5. Mevalonate kinase  ctp (MEVK2), EC 2.7.1.36
   CTP + R Mevalonate -> R 5 Phosphomevalonate + CDP + H  (cytosol)
   Genes: ERG12 [YMR208W]

6. Mevalonate kinase  gtp (MEVK3), EC 2.7.1.36
   GTP + R Mevalonate -> R 5 Phosphomevalonate + GDP + H  (cytosol)
   Genes: ERG12 [YMR208W]

7. Mevalonate kinase  utp (MEVK4), EC 2.7.1.36
   R Mevalonate + UTP -> R 5 Phosphomevalonate + H + UDP  (cytosol)
   Genes: ERG12 [YMR208W]

Genes: MVD1, HMG2, HMG1, ERG12, ERG8